One subsystem of Path2Models BMID000000140446, a genome-scale metabolic model of Anaeromyxobacter sp. (strain Fw109-5): 1 reaction.
The model assigns no subsystems; reactions are grouped by the KEGG pathway of their KEGG reaction, so a group may be only a fragment of its pathway. Arrows are two-way because the pipeline did not curate directions.

reaction | equation | compartment | EC | gene rule | PMID
Glycocholate amidohydrolase | glycocholate + H2O <-> glycine + cholate | intracellular | 3.5.1.24 | - | -

Subsystem: Primary bile acid biosynthesis